Alanine and Aspartate Metabolism in an organism or community that the file does not name
Subsystem of SRR9205944.asm1 (Gibbons-Lab/2021_microbiome_course_data), a genome-scale metabolic model of an organism or community that the file does not name. It holds 9 reactions and 15 genes.
The model file names no subsystems; reactions are grouped by the subsystem or pathway that their identifiers have in BiGG, VMH, KEGG or MetaCyc, so a group may be only a fragment of its pathway.

reaction | equation | compartment | EC | gene rule | PMID
Alanine racemase | L-Alanine <=> D-Alanine | cytosol | 5.1.1.1 | k141_134_40 or k141_88_25 | -
L-alanine transaminase | 2-Oxoglutarate + L-Alanine <=> L-Glutamate + Pyruvate | cytosol | 2.6.1.2 | k141_109_32 or k141_118_39 or k141_48_33 | -
Aspartate transaminase | 2-Oxoglutarate + L-Aspartate <=> L-Glutamate + Oxaloacetate | cytosol | 2.6.1.1 | k141_109_32 or k141_112_73 or k141_118_39 or k141_13_6 or k141_48_33 or k141_53_11 | -
L-asparaginase | L-Asparagine + H2O => L-Aspartate + Ammonium | periplasm | 3.5.1.1, 3.5.1.38, 3.5.5.4 | k141_17_41 or k141_55_6 | -
L-asparaginase | L-Asparagine + H2O => L-Aspartate + Ammonium | cytosol | 3.5.1.1, 3.5.1.38, 3.5.5.4 | k141_17_41 or k141_55_6 or k141_96_36 | -
Asparagine synthase (glutamine-hydrolysing) | L-Aspartate + ATP + L-Glutamine + H2O => AMP + L-Asparagine + L-Glutamate + H+ + Diphosphate | cytosol | 6.3.5.4 | k141_59_15 or k141_96_36 | -
Asparagine synthetase | L-Aspartate + ATP + Ammonium => AMP + L-Asparagine + H+ + Diphosphate | cytosol | 6.3.1.1, 6.3.5.4 | k141_131_293 or k141_55_6 or k141_59_15 | -
L-aspartate oxidase | L-Aspartate + H2O + O2 => Hydrogen peroxide + Ammonium + Oxaloacetate | cytosol | 1.4.3.16, 1.4.3.2 | k141_86_15 | -
L-aspartase | L-Aspartate => Fumarate + Ammonium | cytosol | 4.3.1.1 | k141_55_8 | -

Genes: k141_134_40, k141_88_25, k141_109_32, k141_118_39, k141_48_33, k141_17_41, k141_55_6, k141_96_36, k141_59_15, k141_131_293, k141_86_15, k141_55_8, k141_112_73, k141_13_6, k141_53_11